Taurine and hypotaurine metabolism - Histophilus somni 129PT
KEGG pathway hso00430
Organism: Histophilus somni 129PT (Prokaryotes > Bacteria > other Gammaproteobacteria > Histophilus)
Derived from the reference map by orthology, which does not show that the pathway is active here.
Class: Metabolism > Metabolism of other amino acids

## Phosphate acetyltransferase-acetate kinase pathway, acetyl-CoA => acetate (module M00579, complete in this genome)
1) Acetyl-CoA <=> Acetyl phosphate. Acetyl-CoA + Orthophosphate <=> CoA + Acetyl phosphate (R00230, EC 2.3.1.8). Catalysed by phosphate acetyltransferase: pta (HS_0802).
2) Acetyl phosphate <=> Acetate. ATP + Acetate <=> ADP + Acetyl phosphate (R00315, EC 2.7.2.1). Catalysed by acetate kinase: ackA (HS_0803).

## Modules complete in this genome
  Phosphate acetyltransferase-acetate kinase pathway, acetyl-CoA => acetate (M00579)
